One subsystem of AGORA2 Staphylococcus aureus subsp aureus TW20, a genome-scale metabolic model of Staphylococcus aureus subsp aureus TW20, version 2.01: 5 reactions and 5 genes.

- (S)-2-Acetolactate + H+ → (R)-Acetoin + CO2 in the cytosol. acetolactate decarboxylase (EC 4.1.1.5), encoded by SATW20_RS12845 or SATW20_RS15050. MetaNetX MNXR79588.
- (R)-Acetoin + CoA + NAD+ ⇌ Acetaldehyde + Acetyl-CoA + H+ + NADH in the cytosol. acetoin dehydrogenase complex (EC 2.3.1.190), no gene assigned. MetaNetX MNXR9077.
- R R 2 3 Butanediol + NAD+ ⇌ (R)-Acetoin + H+ + NADH in the cytosol. R R butanediol dehydrogenase (EC 1.1.1.4), encoded by SATW20_RS00705. MetaNetX MNXR79587.
- crotonoyl-CoA(4-) + H+ + NADH ⇌ Butanoyl-CoA + NAD+ in the cytosol. acyl-CoA dehydrogenase (butanoyl-CoA) (EC 1.3.8.1), encoded by SATW20_RS13255 or SATW20_RS00950. MetaNetX MNXR410.
- H+ + trans-Hex-2-enoyl-CoA + NADH ⇌ Hexanoyl-CoA (n-C6:0CoA) + NAD+ in the cytosol. acyl-CoA dehydrogenase (hexanoyl-CoA) (EC 1.3.8.1), encoded by SATW20_RS13255. MetaNetX MNXR413.

Subsystem: Butanoate metabolism